1951451.0 (lanl/friendlyNets): Propanoate metabolism
Organism: Atopobiaceae bacterium UBA1025
5 reactions and 13 genes.
The model file names no subsystems; reactions are grouped by the subsystem or pathway that their identifiers have in BiGG, VMH, KEGG or MetaCyc, so a group may be only a fragment of its pathway.

reaction | equation | compartment | EC | gene rule | PMID
Propionyladenylate:CoA propionyltransferase | Propionyladenylate + CoA -> AMP + H+ + Propionyl-CoA | cytosol | 6.2.1.1, 6.2.1.17 | MCR4870249.1 or MCR4871449.1 | -
propanoyl-CoA:phosphate propanoyltransferase | Propionyl-CoA + Phosphate <-> Propionyl phosphate + CoA | cytosol | 2.3.1.-, 2.3.1.222, 2.3.1.8 | MCR4869734.1 or MCR4871672.1 | -
Propane-1,2-diol:NAD+ oxidoreductase | 1,2-Propanediol + NAD <-> L-Lactaldehyde + NADH + H+ | cytosol | 1.1.1.77 | MCR4869702.1 | -
aldose reductase (methylglyoxal) | 2-Oxopropanal + NADPH + H+ <-> Acetol + NADP | cytosol | 1.1.1.- | MCR4871834.1 or MCR4871230.1 or MCR4870634.1 or MCR4871530.1 | -
Propane-1,3-diol:NAD+ 1-oxidoreductase | Propanal + NADH + H+ <-> Optal + NAD | cytosol | 1.1.1.1, 1.1.1.202 | MCR4869929.1 or MCR4869933.1 or MCR4870231.1 or MCR4870535.1 | -

Genes: MCR4869734.1, MCR4871672.1, MCR4870249.1, MCR4871449.1, MCR4869702.1, MCR4871834.1, MCR4871230.1, MCR4870634.1, MCR4871530.1, MCR4869929.1, MCR4869933.1, MCR4870231.1, MCR4870535.1